AGORA2 Bacillus cereus AND1407: Tyrosine metabolism
Organism: Bacillus cereus AND1407
9 reactions and 38 genes.

1. 3, 4-Dihydroxyphenylethyleneglycol:NAD+ Oxidoreductase, EC 1.1.1.1
   3,4-Dihydroxymandelaldehyde + H+ + NADH <=> 3,4-Dihydroxyphenylethyleneglycol + NAD+  (cytosol)
   Genes: IC5_RS10135 or WP_000546056.1 or IC5_RS08010 or WP_001158496.1 or IC5_RS13645 or IC5_RS06385 or WP_000437340.1 or WP_000645253.1 or WP_000644611.1
   Rhea 31150; KEGG R04880; MetaNetX MNXR94833

2. 3-Maleylpyruvate cis-trans-isomerase
   Maleylpyruvate <=> 3-Fumarylpyruvate  (cytosol)
   Genes: WP_000676589.1 or WP_000710069.1

3. prephenate dehydrogenase, EC 1.3.1.12
   NAD+ + Prephenate => 3-(4-hydroxyphenyl)pyruvate + CO2 + NADH  (cytosol)
   Genes: 1053166.3.1916_15.peg
   MetaNetX MNXR4402

4. 4-Hydroxyphenylpyruvate:Oxygen Oxidoreductase, EC 1.13.11.27
   3-(4-hydroxyphenyl)pyruvate + O2 => CO2 + homogentisate  (cytosol)
   Genes: (IC5_RS26285 or WP_000810913.1) or (IC5_RS26285 or WP_000810913.1)
   Rhea 16192; KEGG R02521; MetaNetX MNXR94843

5. Homogentisate:Oxygen 1, 2-Oxidoreductase (Decyclizing), EC 1.13.11.5
   homogentisate + O2 => 4-maleylacetoacetate + H+  (cytosol)
   Genes: IC5_RS26275 or WP_000499916.1
   Rhea 15452; KEGG R02519; MetaNetX MNXR100628

6. 4-Hydroxyphenylpyruvate:oxygen oxidoreductase (decarboxylating)
   2 3-(4-hydroxyphenyl)pyruvate + O2 => 2 4-hydroxyphenylacetate + 2 CO2  (cytosol)
   Genes: WP_000467231.1

7. Tyrosine Transaminase, EC 2.6.1.1, 2.6.1.5, 2.6.1.57, 2.6.1.9
   2-Oxoglutarate + L-tyrosine <=> 3-(4-hydroxyphenyl)pyruvate + L-glutamate  (cytosol)
   Genes: 1053166.3.1066_21.peg or 1053166.3.1560_21.peg or 1053166.3.1561_21.peg or 1053166.3.1583_21.peg or 1053166.3.1653_21.peg or 1053166.3.1917_17_20.peg or 1053166.3.1917_17_20.peg or 1053166.3.2008_21.peg or 1053166.3.3549_21.peg or 1053166.3.670_17_20.peg or 1053166.3.670_17_20.peg or 1053166.3.697_16_21.peg or 1053166.3.697_16_21.peg
   KEGG R00734; MetaNetX MNXR105000

8. PrephenateNADP+ oxidoreductase(decarboxylating), EC 1.3.1.13
   NADP+ + Prephenate => 3-(4-hydroxyphenyl)pyruvate + CO2 + NADPH  (cytosol)
   Genes: IC5_RS09385 or WP_001231392.1
   MetaNetX MNXR4403

9. ATP:[protein]-L-tyrosine O-phosphotransferase (receptor-type)
   ATP + H+ + Protein tyrosine <=> Protein Tyrosine Phosphate + ADP  (cytosol)
   Genes: WP_002091929.1 or WP_000644055.1 or WP_000910762.1 or WP_000242717.1 or WP_000276087.1 or WP_000485103.1 or WP_000270736.1 or WP_000817979.1 or WP_000886980.1

Genes: IC5_RS10135, WP_000546056.1, IC5_RS08010, WP_001158496.1, IC5_RS13645, IC5_RS06385, WP_000437340.1, WP_000645253.1, WP_000644611.1, IC5_RS26285, WP_000810913.1, WP_000467231.1, IC5_RS26275, WP_000499916.1, WP_000676589.1, WP_000710069.1, 1053166.3.1916_15.peg, IC5_RS09385, WP_001231392.1, WP_002091929.1, WP_000644055.1, WP_000910762.1, WP_000242717.1, WP_000276087.1, WP_000485103.1, WP_000270736.1, WP_000817979.1, WP_000886980.1, 1053166.3.1066_21.peg, 1053166.3.1560_21.peg, 1053166.3.1561_21.peg, 1053166.3.1583_21.peg, 1053166.3.1653_21.peg, 1053166.3.1917_17_20.peg, 1053166.3.2008_21.peg, 1053166.3.3549_21.peg, 1053166.3.670_17_20.peg, 1053166.3.697_16_21.peg